Alanine and Aspartate Metabolism in Actinomyces massiliensis 4401292
Subsystem of EMBL GEMs Actinomyces massiliensis 4401292, a genome-scale metabolic model of Actinomyces massiliensis 4401292. It holds 6 reactions and 7 genes.
The model file names no subsystems; reactions are grouped by the subsystem or pathway that their identifiers have in BiGG, VMH, KEGG or MetaCyc, so a group may be only a fragment of its pathway.

1. Alanine racemase (ALAR), EC 5.1.1.1
   L-Alanine ⇌ D-Alanine  (cytosol)
   Genes: WP_050980348.1

2. L-alanine transaminase (ALATA_L), EC 2.6.1.2
   2-Oxoglutarate + L-Alanine ⇌ L-Glutamate + Pyruvate  (cytosol)
   Genes: WP_017194215.1

3. Aspartate transaminase (ASPTA), EC 2.6.1.1
   2-Oxoglutarate + L-Aspartate ⇌ L-Glutamate + Oxaloacetate  (cytosol)
   Genes: WP_017194692.1 or WP_017195162.1 or WP_050980403.1

4. L-asparaginase (ASNN), EC 3.5.1.38
   L-Asparagine + H2O → L-Aspartate + Ammonium  (cytosol)
   Genes: WP_017193929.1

5. L-aspartase (ASPT), EC 4.3.1.1
   L-Aspartate → Fumarate + Ammonium  (cytosol)
   Genes: WP_017195147.1

6. L-asparaginase (ASNNpp), EC 3.5.1.38
   L-Asparagine + H2O → L-Aspartate + Ammonium  (periplasm)
   Genes: WP_017193929.1